Lysine degradation in an organism or community that the file does not name
Subsystem of Ochrobactrum_A_rhizosphaerae_MAG_01_testmultiplegenomes (TheMEMOLab/SalmonMicrobialGenomeAtlas_SMGA), a genome-scale metabolic model of an organism or community that the file does not name. It holds 3 reactions and 2 genes.
The model file names no subsystems; reactions are grouped by the subsystem or pathway that their identifiers have in BiGG, VMH, KEGG or MetaCyc, so a group may be only a fragment of its pathway.

- H+ + L-Lysine → CO2 + 1,5-Diaminopentane in the cytosol. L lysine carboxy lyase cadaverine forming (EC 4.1.1.18), encoded by Ochrobactrum_A_rhizosphaerae_MAG_01__testmultiplegenomes.RAST.CDS.160.
- Acetoacetyl-CoA + Butyrate (n-C4:0) → Butanoyl-CoA + Acetoacetate in the cytosol. Butanoyl CoA acetoacetate CoA transferase (EC 2.8.3.9), encoded by Ochrobactrum_A_rhizosphaerae_MAG_01__testmultiplegenomes.RAST.CDS.3363 or Ochrobactrum_A_rhizosphaerae_MAG_01__testmultiplegenomes.RAST.CDS.3363.
- 6-Amino-2-oxohexanoate → H2O + H+ + Delta1-Piperideine-2-carboxylate in the cytosol. R04175, encoded by unknown gene.

Genes: Ochrobactrum_A_rhizosphaerae_MAG_01__testmultiplegenomes.RAST.CDS.160, Ochrobactrum_A_rhizosphaerae_MAG_01__testmultiplegenomes.RAST.CDS.3363